Murein Recycling in an organism or community that the file does not name
Subsystem of SRR9206120.asm1 (Gibbons-Lab/2021_microbiome_course_data), a genome-scale metabolic model of an organism or community that the file does not name. It holds 34 reactions and 17 genes.
The model file names no subsystems; reactions are grouped by the subsystem or pathway that their identifiers have in BiGG, VMH, KEGG or MetaCyc, so a group may be only a fragment of its pathway.

reaction | equation | compartment | EC | gene rule | PMID
ALAALAD: D-alanine-D-alanine dipeptidase | D-Alanyl-D-alanine + H2O → 2 D-Alanine | cytosol | 3.4.13.22 | k141_105_39 | -
ALAGLUE: L-alanyl-gamma-glutamate epimerase | L-alanine-D-glutamate ⇌ L-alanine-L-glutamate | cytosol | 5.1.1.20 | - | -
LALGP: L-alanyl-gamma-L-glutamate peptidase | L-alanine-L-glutamate + H2O → L-Alanine + L-Glutamate | cytosol | 3.4.13.18 | k141_25_12 or k141_84_98 | -
MDDEP3pp: Murein D,D-endopeptidase (murein5px4p) (periplasm) | H2O + Two disacharide linked murein units, pentapeptide crosslinked tetrapeptide (A2pm->D-ala) (middle of chain) → Two linked disacharide pentapeptide and tetrapeptide murein units (uncrosslinked, middle of chain) | periplasm | - | k141_108_28 or k141_50_142 or k141_84_118 | -
MDDEP4pp: Murein D,D-endopeptidase (murein4px4px4p) (periplasm) | H2O + Three disacharide linked murein units (tetrapeptide crosslinked tetrapeptide (A2pm->D-ala) & tetrapeptide corsslinked tetrapeptide (A2pm->D-ala)) (middle of chain) → Three disacharide linked murein units (tetrapeptide crosslinked tetrapeptide (A2pm->D-ala), one uncrosslinked tetrapaptide) (middle of chain) | periplasm | - | k141_108_28 or k141_50_142 or k141_84_118 | -
MLTGY4pp: Murein lytic transglycosylase (murein4px4p4p) (periplasm) | Three disacharide linked murein units (tetrapeptide crosslinked tetrapeptide (A2pm->D-ala), one uncrosslinked tetrapaptide) (middle of chain) → N-Acetyl-D-glucosamine(anhydrous)N-Acetylmuramyl-tetrapeptide + Two disacharide linked murein units, tetrapeptide corsslinked tetrapeptide (A2pm->D-ala) (middle of chain) | periplasm | - | k141_79_81 or k141_7_76 or k141_84_115 | -
AGM4PApp: N-Acetyl-D-glucosamine(anhydrous)N-Acetylmuramyl-tetrapeptide amidase (periplasm) | N-Acetyl-D-glucosamine(anhydrous)N-Acetylmuramyl-tetrapeptide + H2O → L-alanine-D-glutamate-meso-2,6-diaminoheptanedioate-D-alanine + N-Acetyl-D-glucosamine(anhydrous)N-Acetylmuramic acid | periplasm | - | k141_91_4 | -
4PCPpp: Tetrapeptide L,D-carboxypeptidase (periplasm) | L-alanine-D-glutamate-meso-2,6-diaminoheptanedioate-D-alanine + H2O → L-alanine-D-glutamate-meso-2,6-diaminoheptanedioate + D-Alanine | periplasm | - | k141_50_142 | -
AGMt2pp: GlcNAc-anhMurNAc transport in via proton symport (periplasm) | N-Acetyl-D-glucosamine(anhydrous)N-Acetylmuramic acid [periplasm] + H+ [periplasm] → N-Acetyl-D-glucosamine(anhydrous)N-Acetylmuramic acid [cytosol] + H+ [cytosol] | several | - | k141_73_56 | -
AGMH: N-Acetyl-D-glucosamine(anhydrous)N-Acetylmuramyl beta -1,4-N-acetylglucosaminidase | N-Acetyl-D-glucosamine(anhydrous)N-Acetylmuramic acid + H2O → N-Acetyl-D-glucosamine + 1,6-anhydrous-N-Acetylmuramate | cytosol | - | k141_117_49 or k141_76_18 | -
ACGAMK: N-acetylglucosamine kinase | N-Acetyl-D-glucosamine + ATP → N-Acetyl-D-glucosamine 6-phosphate + ADP + H+ | cytosol | 2.7.1.59 | - | -
ANHMK: 1,6-anhydrous-N-Acetylmuramate kinase | 1,6-anhydrous-N-Acetylmuramate + ATP + H2O → N-acetylmuramate 6-phosphate + ADP + H+ | cytosol | - | - | -
AGM4PCPpp: N-Acetyl-D-glucosamine(anhydrous)N-Acetylmuramyl-tetrapeptide L,D-carboxypeptidase (periplasmic) | N-Acetyl-D-glucosamine(anhydrous)N-Acetylmuramyl-tetrapeptide + H2O → D-Alanine + N-Acetyl-D-glucosamine(anhydrous)N-Acetylmuramyl-tripeptide | periplasm | - | k141_50_142 | -
AGM3PApp: N-Acetyl-D-glucosamine(anhydrous)N-Acetylmuramyl-tripeptide amidase (periplasm) | N-Acetyl-D-glucosamine(anhydrous)N-Acetylmuramyl-tripeptide + H2O → L-alanine-D-glutamate-meso-2,6-diaminoheptanedioate + N-Acetyl-D-glucosamine(anhydrous)N-Acetylmuramic acid | periplasm | - | k141_91_4 | -
AGM3Pt2pp: GlcNAc-anhMurNAc tripeptide transport in via proton symport (periplasm) | N-Acetyl-D-glucosamine(anhydrous)N-Acetylmuramyl-tripeptide [periplasm] + H+ [periplasm] → N-Acetyl-D-glucosamine(anhydrous)N-Acetylmuramyl-tripeptide [cytosol] + H+ [cytosol] | several | - | k141_73_56 | -
AGM3PA: N-Acetyl-D-glucosamine(anhydrous)N-Acetylmuramyl-tripeptide amidase | N-Acetyl-D-glucosamine(anhydrous)N-Acetylmuramyl-tripeptide + H2O → L-alanine-D-glutamate-meso-2,6-diaminoheptanedioate + N-Acetyl-D-glucosamine(anhydrous)N-Acetylmuramic acid | cytosol | - | k141_91_4 | -
UM3PL: UDP-N-acetylmuramate:L-alanyl-gamma-D-glutamyl-meso-diaminopimelate ligase | L-alanine-D-glutamate-meso-2,6-diaminoheptanedioate + ATP + UDP-N-acetylmuramate → ADP + H+ + Phosphate + UDP-N-acetylmuramoyl-L-alanyl-D-gamma-glutamyl-meso-2,6-diaminopimelate | cytosol | - | k141_92_29 | -
AGM3PH: N-Acetyl-D-glucosamine(anhydrous)N-Acetylmuramyl-tripeptide beta -1,4-N-acetylglucosaminidase | N-Acetyl-D-glucosamine(anhydrous)N-Acetylmuramyl-tripeptide + H2O → N-Acetyl-D-glucosamine + 1,6-anhydrous-N-Acetylmuramyl-tripeptide | cytosol | - | k141_117_49 or k141_76_18 | -
AM3PA: Anhydrous-N-Acetylmuramyl-tripeptide amidase | 1,6-anhydrous-N-Acetylmuramyl-tripeptide + H2O → L-alanine-D-glutamate-meso-2,6-diaminoheptanedioate + 1,6-anhydrous-N-Acetylmuramate | cytosol | - | k141_91_4 | -
AGM4Pt2pp: GlcNAc-anhMurNAc tetrapeptide transport in via proton symport (periplasm) | N-Acetyl-D-glucosamine(anhydrous)N-Acetylmuramyl-tetrapeptide [periplasm] + H+ [periplasm] → N-Acetyl-D-glucosamine(anhydrous)N-Acetylmuramyl-tetrapeptide [cytosol] + H+ [cytosol] | several | - | k141_73_56 | -
AGM4PA: N-Acetyl-D-glucosamine(anhydrous)N-Acetylmuramyl-tetrapeptide amidase | N-Acetyl-D-glucosamine(anhydrous)N-Acetylmuramyl-tetrapeptide + H2O → L-alanine-D-glutamate-meso-2,6-diaminoheptanedioate-D-alanine + N-Acetyl-D-glucosamine(anhydrous)N-Acetylmuramic acid | cytosol | - | k141_91_4 | -
4PCP: Tetrapeptide L,D-carboxypeptidase | L-alanine-D-glutamate-meso-2,6-diaminoheptanedioate-D-alanine + H2O → L-alanine-D-glutamate-meso-2,6-diaminoheptanedioate + D-Alanine | cytosol | - | k141_19_41 | -
UM4PL: UDP-N-acetylmuramate:L-alanyl-gamma-D-glutamyl-meso-diaminopimelate-D-alanine ligase | L-alanine-D-glutamate-meso-2,6-diaminoheptanedioate-D-alanine + ATP + UDP-N-acetylmuramate → ADP + H+ + Phosphate + UDP-N-acetylmuramoyl-L-alanyl-D-gamma-glutamyl-meso-2,6-diaminopimelate-D-alanine | cytosol | - | k141_92_29 | -
UM4PCP: UDP-N-acetylmuramoyl-L-alanyl-D-gamma-glutamyl-meso-2,6-diaminopimelate-D-alanine L,D-carboxypeptidase | H2O + UDP-N-acetylmuramoyl-L-alanyl-D-gamma-glutamyl-meso-2,6-diaminopimelate-D-alanine → D-Alanine + UDP-N-acetylmuramoyl-L-alanyl-D-gamma-glutamyl-meso-2,6-diaminopimelate | cytosol | - | k141_19_41 | -
AGM4PCP: N-Acetyl-D-glucosamine(anhydrous)N-Acetylmuramyl-tetrapeptide L,D-carboxypeptidase | N-Acetyl-D-glucosamine(anhydrous)N-Acetylmuramyl-tetrapeptide + H2O → D-Alanine + N-Acetyl-D-glucosamine(anhydrous)N-Acetylmuramyl-tripeptide | cytosol | - | k141_19_41 | -
AGM4PH: N-Acetyl-D-glucosamine(anhydrous)N-Acetylmuramyl-tetrapeptide beta -1,4-N-acetylglucosaminidase | N-Acetyl-D-glucosamine(anhydrous)N-Acetylmuramyl-tetrapeptide + H2O → N-Acetyl-D-glucosamine + 1,6-anhydrous-N-Acetylmuramyl-tetrapeptide | cytosol | - | k141_117_49 or k141_76_18 | -
AM4PA: Anhydrous-N-Acetylmuramyl-tetrapeptide amidase | 1,6-anhydrous-N-Acetylmuramyl-tetrapeptide + H2O → L-alanine-D-glutamate-meso-2,6-diaminoheptanedioate-D-alanine + 1,6-anhydrous-N-Acetylmuramate | cytosol | - | k141_91_4 | -
AM4PCP: Anhydrous-N-Acetylmuramyl-tetrapeptide L,D-carboxypeptidase | 1,6-anhydrous-N-Acetylmuramyl-tetrapeptide + H2O → D-Alanine + 1,6-anhydrous-N-Acetylmuramyl-tripeptide | cytosol | - | k141_19_41 | -
MDDEP1pp: Murein D,D-endopeptidase (murein4px4p) (periplasm) | H2O + Two disacharide linked murein units, tetrapeptide corsslinked tetrapeptide (A2pm->D-ala) (middle of chain) → Two linked disacharide tetrapeptide murein units (uncrosslinked, middle of chain) | periplasm | - | k141_108_28 or k141_50_142 or k141_84_118 | -
MLTGY1pp: Murein lytic transglycosylase (murein4p4p) (periplasm) | Two linked disacharide tetrapeptide murein units (uncrosslinked, middle of chain) → 2 N-Acetyl-D-glucosamine(anhydrous)N-Acetylmuramyl-tetrapeptide | periplasm | - | k141_79_81 or k141_7_76 or k141_84_115 | -
MLDEP1pp: Murein L,D-endopeptidase (murein3px3p) (periplasm) | H2O + Two disacharide linked murein units, tripeptide crosslinked tripeptide (A2pm->A2pm) (middle of chain) → Two linked disacharide tripeptide murein units (uncrosslinked, middle of chain) | periplasm | - | k141_28_28 or k141_32_9 or k141_84_118 | -
MLTGY3pp: Murein lytic transglycosylase (murein3p3p) (periplasm) | Two linked disacharide tripeptide murein units (uncrosslinked, middle of chain) → 2 N-Acetyl-D-glucosamine(anhydrous)N-Acetylmuramyl-tripeptide | periplasm | - | k141_79_81 or k141_7_76 or k141_84_115 | -
MLDEP2pp: Murein L,D-endopeptidase (murein5px3p) (periplasm) | H2O + Two disacharide linked murein units, pentapeptide corsslinked tripeptide (A2pm->A2pm) (middle of chain) → Two linked disacharide pentapeptide and tripeptide murein units (uncrosslinked, middle of chain) | periplasm | - | k141_28_28 or k141_32_9 or k141_84_118 | -
MLTGY2pp: Murein lytic transglycosylase (murein4p3p) (periplasm) | Two linked disacharide tetrapeptide and tripeptide murein units (uncrosslinked, middle of chain) → N-Acetyl-D-glucosamine(anhydrous)N-Acetylmuramyl-tripeptide + N-Acetyl-D-glucosamine(anhydrous)N-Acetylmuramyl-tetrapeptide | periplasm | - | k141_79_81 or k141_7_76 or k141_84_115 | -